Viral life cycle - HIV-1 - Pseudomonas aeruginosa PAO1-VE13
KEGG pathway paev03250
Organism: Pseudomonas aeruginosa PAO1-VE13 (Prokaryotes > Bacteria > other Gammaproteobacteria > Pseudomonas)
Genes are placed on KEGG's reference pathway by orthology. The organism may not use every step.
Class: Genetic Information Processing > Information processing in viruses

[Genes]
* ppiA (N297_3339): peptidyl-prolyl cis-trans isomerase [K03767; EC 5.2.1.8]
